v4.1.2 (Halion1/dFBA-Y.lipo): Glycerolipid metabolism
Organism: Yarrowia lipolytica
31 reactions and 29 genes.

1. aldehyde dehydrogenase (2-methylbutanol, NADP), EC 1.1.1.-, 1.1.1.2
   2-methylbutanal + H+ + NADPH → 2-methylbutanol + NADP(+)  (cytoplasm)
   Genes: YALI0A15906g or YALI0B07117g or YALI0B21780g or YALI0C09119g or YALI0C13508g or YALI0D04092g or YALI0E18348g or YALI0F06974g or YALI0F18590g
   Evidence: PMID 12210903, 12423374
   Note: Reaction included due to bidirectional BLAST with S. cerevisiae gene, added by getModelFromHomology

2. aldehyde dehydrogenase (acetaldehyde, NADP), EC 1.2.1.4
   acetaldehyde + H2O + NADP(+) → acetate + 2 H+ + NADPH  (cytoplasm)
   Genes: YALI0C03025g or YALI0D07942g or YALI0E00264g or YALI0F04444g
   Evidence: PMID 15256563
   Note: Reaction included due to orthology with S. cerevisiae gene, added by getModelFromHomology

3. aldehyde dehydrogenase (indole-3-acetaldehyde, NADP), EC 1.2.1.4
   H2O + indol-3-ylacetaldehyde + NADP(+) → 2 H+ + indole-3-acetate + NADPH  (cytoplasm)
   Genes: YALI0C03025g or YALI0D07942g or YALI0E00264g or YALI0F04444g
   Note: Reaction included due to orthology with S. cerevisiae gene, added by getModelFromHomology

4. glycerol dehydrogenase (NADP-dependent), EC 1.1.1.156
   glycerol + NADP(+) → H+ + NADPH + glycerone  (cytoplasm)
   Genes: YALI0A15906g or YALI0B07117g or YALI0B21780g or YALI0C09119g or YALI0C13508g or YALI0D04092g or YALI0E18348g or YALI0F06974g or YALI0F18590g
   Evidence: PMID 11113971
   Note: Reaction included due to bidirectional BLAST with S. cerevisiae gene, added by getModelFromHomology

5. dihydroxyacetone kinase, EC 2.7.1.28, 2.7.1.29
   ATP + glycerone → ADP + dihydroxyacetone phosphate + H+  (cytoplasm)
   Genes: YALI0E20691g or YALI0F09273g
   Note: Reaction included due to bidirectional BLAST with S. cerevisiae gene, added by getModelFromHomology

6. aldehyde dehydrogenase (acetylaldehyde, NAD), EC 1.2.1.5
   acetaldehyde + H2O + NAD → acetate + 2 H+ + NADH  (mitochondrion)
   Genes: YALI0C03025g or YALI0D07942g or YALI0E00264g or YALI0F04444g
   Evidence: PMID 15256563
   Note: Reaction included due to orthology with S. cerevisiae gene, added by getModelFromHomology

7. aldehyde dehydrogenase (acetylaldehyde, NADP), EC 1.2.1.5
   acetaldehyde + H2O + NADP(+) → acetate + 2 H+ + NADPH  (mitochondrion)
   Genes: YALI0C03025g or YALI0D07942g or YALI0E00264g or YALI0F04444g
   Evidence: PMID 15256563
   Note: Reaction included due to orthology with S. cerevisiae gene, added by getModelFromHomology

8. aldehyde dehydrogenase (indole-3-acetaldehyde, NAD), EC 1.2.1.5
   H2O + indol-3-ylacetaldehyde + NAD → 2 H+ + indole-3-acetate + NADH  (mitochondrion)
   Genes: YALI0C03025g or YALI0D07942g or YALI0E00264g or YALI0F04444g
   Note: Reaction included due to orthology with S. cerevisiae gene, added by getModelFromHomology

9. aldehyde dehydrogenase (indole-3-acetaldehyde, NADP), EC 1.2.1.5
   H2O + indol-3-ylacetaldehyde + NADP(+) → 2 H+ + indole-3-acetate + NADPH  (mitochondrion)
   Genes: YALI0C03025g or YALI0D07942g or YALI0E00264g or YALI0F04444g
   Evidence: PMID 9675847
   Note: Reaction included due to orthology with S. cerevisiae gene, added by getModelFromHomology

10. Aminobutyraldehyde dehydrogenase, EC 1.2.1.5
   4-aminobutanal + H2O + NAD → gamma-aminobutyrate + 2 H+ + NADH  (mitochondrion)
   Genes: YALI0C03025g or YALI0D07942g or YALI0E00264g or YALI0F04444g

11. diacylglycerol pyrophosphate phosphatase, EC 3.1.3.4
   H2O + phosphatidate → phosphate + diglyceride  (endoplasmic reticulum membrane)
   Genes: YALI0D27016g
   Note: Reaction included due to bidirectional BLAST with S. cerevisiae gene, collapsed lipid metabolism

12. diacylglycerol acyltransferase, EC 2.3.1.20
   acyl-CoA + diglyceride → coenzyme A + triglyceride  (endoplasmic reticulum membrane)
   Genes: YALI0E32769g
   Note: Reaction included due to bidirectional BLAST with S. cerevisiae gene, collapsed lipid metabolism

13. PE diacylglycerol acyltransferase, EC 2.3.1.158
   phosphatidylethanolamine + diglyceride ⇌ triglyceride + 1-acylglycerophosphoethanolamine  (endoplasmic reticulum membrane)
   Genes: YALI0E16797g
   Evidence: PMID 22345606
   Note: Reaction included due to bidirectional BLAST with S. cerevisiae gene, collapsed lipid metabolism

14. PC diacylglycerol acyltransferase, EC 2.3.1.158
   phosphatidylcholine + diglyceride ⇌ triglyceride + 1-acylglycerophosphocholine  (endoplasmic reticulum membrane)
   Genes: YALI0E16797g
   Evidence: PMID 22345606
   Note: Reaction included due to bidirectional BLAST with S. cerevisiae gene, collapsed lipid metabolism

15. diacylglycerol pyrophosphate phosphatase, EC 3.1.3.4
   H2O + phosphatidate → phosphate + diglyceride  (Golgi membrane)
   Genes: YALI0B14531g
   Note: Reaction included due to bidirectional BLAST with S. cerevisiae gene, collapsed lipid metabolism

16. glycerol kinase, EC 2.7.1.30
   ATP + glycerol → ADP + glycerol 3-phosphate + H+  (cytoplasm)
   Genes: YALI0F00484g
   Note: Reaction included due to orthology and bidirectional BLAST with S. cerevisiae gene, added by getModelFromHomology

17. glycerol-3-phosphate/dihydroxyacetone phosphate acyltransferase, EC 2.3.1.15
   glycerol 3-phosphate + acyl-CoA → coenzyme A + 1-acyl-sn-glycerol 3-phosphate  (lipid particle)
   Genes: YALI0C00209g
   Note: Reaction included due to bidirectional BLAST with S. cerevisiae gene, collapsed lipid metabolism

18. DGPP phosphatase, EC 3.1.3.4, 3.1.3.81
   H2O + 1,2-diacylglycerol 3-diphosphate → phosphate + H+ + phosphatidate  (vacuolar membrane)
   Genes: YALI0B14531g
   Evidence: PMID 22345606
   Note: Reaction included due to bidirectional BLAST with S. cerevisiae gene, collapsed lipid metabolism

19. diacylglycerol pyrophosphate phosphatase, EC 3.1.3.4
   H2O + phosphatidate → phosphate + diglyceride  (vacuolar membrane)
   Genes: YALI0B14531g
   Note: Reaction included due to bidirectional BLAST with S. cerevisiae gene, collapsed lipid metabolism

20. lysoPA phosphatase, vacuolar membrane, EC 3.1.3.4, 3.1.3.81
   H2O + 1-acyl-sn-glycerol 3-phosphate → phosphate + 1-monoglyceride  (vacuolar membrane)
   Genes: YALI0B14531g
   Evidence: PMID 22345606
   Note: Reaction included due to bidirectional BLAST with S. cerevisiae gene, collapsed lipid metabolism

21. DAG lipase, mitochondrion, EC 3.1.1.3
   H2O + diglyceride → H+ + 1-monoglyceride + fatty acid  (mitochondrion)
   Genes: YALI0E31515g
   Evidence: PMID 22345606
   Note: Reaction included due to bidirectional BLAST with S. cerevisiae gene, collapsed lipid metabolism

22. PC phospholipase A2, lipid particle, EC 3.1.1.3
   H2O + phosphatidylcholine → H+ + fatty acid + 1-acylglycerophosphocholine  (lipid particle)
   Genes: YALI0F10010g
   Evidence: PMID 22345606
   Note: Reaction included due to bidirectional BLAST with S. cerevisiae gene, collapsed lipid metabolism

23. extracellular tributyrin hydrolysis, EC 3.1.1.3
   H2O + tributyrin → butyrate + dibutyrin  (extracellular)
   Genes: YALI0A20350g
   Note: Reaction curated by previous model reconstruction (iNL895, iYL619_PCP, etc.)

24. extracellular dibutyrin hydrolysis, EC 3.1.1.34
   H2O + dibutyrin → butyrate + monobutyrate  (extracellular)
   Genes: YALI0A20350g
   Note: Reaction curated by previous model reconstruction (iNL895, iYL619_PCP, etc.)

25. extracellular monobutyrate hydrolysis
   H2O + monobutyrate → glycerol + butyrate  (extracellular)
   Genes: YALI0D19184g and YALI0B09361g
   Note: Reaction curated by previous model reconstruction (iNL895, iYL619_PCP, etc.)

26. diacylglycerol acyltransferase, EC 2.3.1.20
   acyl-CoA + diglyceride ⇌ coenzyme A + triglyceride  (lipid particle)
   Genes: YALI0E32769g
   Note: Reaction included due to bidirectional BLAST with S. cerevisiae gene, collapsed lipid metabolism

27. triacylglycerol lipase, EC 3.1.1.3
   H2O + triglyceride → H+ + fatty acid + diglyceride  (lipid particle)
   Genes: YALI0D17534g or YALI0F10010g
   Note: Reaction included due to bidirectional BLAST with S. cerevisiae gene, collapsed lipid metabolism

28. DAG lipase, lipid particle, EC 3.1.1.3
   H2O + diglyceride → H+ + fatty acid + 1-monoglyceride  (lipid particle)
   Genes: YALI0D16379g
   Evidence: PMID 22345606
   Note: Reaction included due to bidirectional BLAST with S. cerevisiae gene, collapsed lipid metabolism

29. MAG lipase, EC 3.1.1.23
   H2O + 1-monoglyceride → H+ + glycerol + fatty acid  (lipid particle)
   Genes: YALI0C14520g
   Evidence: PMID 22345606
   Note: Reaction included due to bidirectional BLAST with S. cerevisiae gene, collapsed lipid metabolism

30. lysoPE acyltransferase, lipid particle, EC 3.1.1.3
   acyl-CoA + 1-acylglycerophosphoethanolamine → coenzyme A + phosphatidylethanolamine  (lipid particle)
   Genes: YALI0D16379g
   Evidence: PMID 20016004
   Note: Reaction included due to bidirectional BLAST with S. cerevisiae gene, collapsed lipid metabolism

31. PE phospholipase A2, lipid particle, EC 3.1.1.3
   H2O + phosphatidylethanolamine → H+ + fatty acid + 1-acylglycerophosphoethanolamine  (lipid particle)
   Genes: YALI0F10010g
   Evidence: PMID 22345606
   Note: Reaction included due to bidirectional BLAST with S. cerevisiae gene, collapsed lipid metabolism